One carbon pool by folate in Acetohalobium arabaticum DSM 5501
Subsystem of KBase model GCF_000144695.1, a genome-scale metabolic model of Acetohalobium arabaticum DSM 5501. It holds 8 reactions and 6 genes.
The model file names no subsystems; reactions are grouped by the subsystem or pathway that their identifiers have in BiGG, VMH, KEGG or MetaCyc, so a group may be only a fragment of its pathway.

reaction | equation | compartment | EC | gene rule | PMID
rxn00910_c0: 5-methyltetrahydrofolate:NADP+ oxidoreductase | NADP + 5-Methyltetrahydrofolate <=> NADPH + H+ + 5-10-Methylenetetrahydrofolate | cytosol | 1.5.1.20 | acear_RS03100 | -
rxn00907_c0: 5,10-methylenetetrahydrofolate:NADP+ oxidoreductase | NADP + 5-10-Methylenetetrahydrofolate <=> NADPH + 5-10-Methenyltetrahydrofolate | cytosol | 1.5.1.5 | acear_RS08935 | -
rxn01211_c0: 5,10-Methenyltetrahydrofolate 5-hydrolase(decyclizing) | H2O + 5-10-Methenyltetrahydrofolate <=> H+ + 10-Formyltetrahydrofolate | cytosol | 3.5.4.9 | acear_RS00630 or acear_RS08935 | -
rxn00690_c0: Formate:tetrahydrofolate ligase (ADP-forming) | ATP + Formate + Tetrahydrofolate <=> ADP + Phosphate + 10-Formyltetrahydrofolate | cytosol | 6.3.4.3 | acear_RS00630 | -
rxn01654_c0: 5-Formiminotetrahydrofolate ammonia-lyase (cyclizing) | NH3 + 5-10-Methenyltetrahydrofolate => 2 H+ + 5-Formiminotetrahydrofolate | cytosol | 4.3.1.4 | acear_RS05805 and acear_RS09950 | -
rxn04954_c0: 5-methyltetrahydrofolate:NAD+ oxidoreductase | NAD + 5-Methyltetrahydrofolate <=> NADH + H+ + 5-10-Methylenetetrahydrofolate | cytosol | 1.5.1.20 | acear_RS03100 | -
rxn01653_c0: 5-Formyltetrahydrofolate cyclo-ligase (ADP-forming) | ATP + 5-Formyltetrahydrofolate => ADP + Phosphate + 5-10-Methenyltetrahydrofolate | cytosol | 6.3.3.2 | acear_RS03840 | -
rxn00686_c0: 5,6,7,8-Tetrahydrofolate:NADP+ oxidoreductase | NADPH + H+ + Dihydrofolate => NADP + Tetrahydrofolate | cytosol | 1.5.1.3 | - | -